One subsystem of Lactobacillus plantarum strain Nizo2262 (Tjmoutinho/Lactobacillus), a genome-scale metabolic model of Lactiplantibacillus plantarum: 3 reactions and 2 genes.
The model file names no subsystems; reactions are grouped by the subsystem or pathway that their identifiers have in BiGG, VMH, KEGG or MetaCyc, so a group may be only a fragment of its pathway.

1. rxn03366, EC 1.2.1.-
   H2O + NADP + 5-(2'-Formylethyl)-4,6-dihydroxypicolinate <-> NADPH + 2 H+ + 5-(2'-Carboxyethyl)-4,6-dihydroxypicolinate  (cytosol)
   Genes: 1590_._236_._peg_._1743

2. rxn03365, EC 1.2.1.-
   H2O + NAD + 5-(2'-Formylethyl)-4,6-dihydroxypicolinate <-> NADH + 2 H+ + 5-(2'-Carboxyethyl)-4,6-dihydroxypicolinate  (cytosol)
   Genes: 1590_._236_._peg_._1743

3. Indole-3-acetamide amidohydrolase, EC 3.5.1.4
   H2O + Indole-3-acetamide -> NH3 + Indoleacetate  (cytosol)
   Genes: 1590_._236_._peg_._92

Subsystem: Tryptophan metabolism